One subsystem of 2702.528 (emmamglass/bacterialvaginosis_interactions), a genome-scale metabolic model of Gardnerella vaginalis: 3 reactions and 4 genes.
The model file names no subsystems; reactions are grouped by the subsystem or pathway that their identifiers have in BiGG, VMH, KEGG or MetaCyc, so a group may be only a fragment of its pathway.
Gene identifiers with a prefix, such as lre:Lreu_0255, appear to be sequence matches in KEGG and can belong to other species.

reaction | equation | compartment | EC | gene rule | PMID
ALAR | L-Alanine <-> D-Alanine | cytosol | 5.1.1.1 | lre:Lreu_0255 | -
ALAALAr | ATP + 2 D-Alanine -> Ala-Ala + ADP + Phosphate + H+ | cytosol | 6.3.2.4 | lru:HMPREF0538_21700 | -
D-Alanine:poly(ribitol phosphate) ligase (AMP-forming) | (Ribitol phosphate)n + ATP + D-Alanine <-> O-D-Alanyl-poly(ribitol phosphate) + PPi + AMP + H+ | cytosol | 6.1.1.13 | lmu:LBLM1_10570 or lrr:N134_01300 | -

Subsystem: D-Alanine metabolism